PlantCoreMetabolism v1.3.0 (cropsinsilico/tissue-specific-FBA-models), a genome-scale metabolic model of an organism or community that the file does not name: subsystems with one or two reactions (part 1 of 2)

1. RXN-5642:NIL, EC 2.1.1.103
   0.12 CPD-406 + 0.88 CPD-406 + S-ADENOSYLMETHIONINE => 0.88 CPD-5441 + 0.12 CPD-5441 + ADENOSYL-HOMO-CYS  (c1)
   Genes: Glyma.18G299900 or Glyma.07G102700 or Glyma.05G246500
Subsystem: phosphatidylcholinebiosynthesisIV

1. NADH-DEHYDROG-A-RXN:NADH dehydrogenase (ubiquinone), EC 1.6.5.3
   5 H+ [m1] + NADH [m1] + UBIQUINONE [mi1] => 4 H+ [compartment i1] + NAD [m1] + UBIQUINOL [mi1]
   Genes: Glyma.18G217700 or Glyma.03G214500 or Glyma.05G134900 or Glyma.18G100900 or Glyma.08G011600 or Glyma.02G003300 or Glyma.19G081000 or Glyma.11G214800 or Glyma.15G006400 or Glyma.U040900 or Glyma.20G110900 or Glyma.02G166300 or Glyma.10G098500 or Glyma.10G128100 or Glyma.17G186100 or Glyma.18G146300 or Glyma.18G155600 or Glyma.10G068800 or Glyma.13G196500 or Glyma.06G030700 or Glyma.13G367000 or Glyma.13G241500 or Glyma.11G146100 or Glyma.11G235100 or Glyma.01G136800 or Glyma.01G228400 or Glyma.15G187800 or Glyma.08G090100 or Glyma.15G231900 or Glyma.13G068600 or Glyma.U041500 or Glyma.15G188000 or Glyma.14G093400 or Glyma.17G160400 or Glyma.04G030700 or Glyma.09G091000 or Glyma.07G130200 or Glyma.13G196600 or Glyma.09G271600 or Glyma.08G301000 or Glyma.05G139800 or Glyma.09G011900 or Glyma.13G127400 or Glyma.19G083500 or Glyma.18G262700 or Glyma.10G104100 or Glyma.04G050600 or Glyma.06G051400 or Glyma.12G090500 or Glyma.04G140400 or Glyma.01G172300 or Glyma.11G070900 or Glyma.10G093900 or Glyma.15G071900 or Glyma.10G005500 or Glyma.11G152400 or Glyma.13G193600 or Glyma.02G174400 or Glyma.U008600 or Glyma.20G108500 or Glyma.05G106100 or Glyma.08G104300 or Glyma.17G185800 or Glyma.09G129000 or Glyma.U041400 or Glyma.05G236100 or Glyma.05G094500 or Glyma.01G101600 or Glyma.14G103300 or Glyma.05G204300 or Glyma.05G147300 or Glyma.15G116500 or Glyma.01G136900 or Glyma.14G132200 or Glyma.11G011200 or Glyma.20G079400 or Glyma.18G155500 or Glyma.18G041700 or Glyma.11G182300 or Glyma.19G211200 or Glyma.15G187600 or Glyma.04G030800 or Glyma.10G277900 or Glyma.14G093300
2. NADH-DEHYDROG-A-RXN:NADH dehydrogenase (ubiquinone), EC 1.6.5.3
   5 H+ [m1] + NADH [m1] + UBIQUINONE [mc1] => UBIQUINOL [mc1] + NAD [m1] + 4 H+ [c1]
   Genes: Glyma.18G217700 or Glyma.03G214500 or Glyma.05G134900 or Glyma.18G100900 or Glyma.08G011600 or Glyma.02G003300 or Glyma.19G081000 or Glyma.11G214800 or Glyma.15G006400 or Glyma.U040900 or Glyma.20G110900 or Glyma.02G166300 or Glyma.10G098500 or Glyma.10G128100 or Glyma.17G186100 or Glyma.18G146300 or Glyma.18G155600 or Glyma.10G068800 or Glyma.13G196500 or Glyma.06G030700 or Glyma.13G367000 or Glyma.13G241500 or Glyma.11G146100 or Glyma.11G235100 or Glyma.01G136800 or Glyma.01G228400 or Glyma.15G187800 or Glyma.08G090100 or Glyma.15G231900 or Glyma.13G068600 or Glyma.U041500 or Glyma.15G188000 or Glyma.14G093400 or Glyma.17G160400 or Glyma.04G030700 or Glyma.09G091000 or Glyma.07G130200 or Glyma.13G196600 or Glyma.09G271600 or Glyma.08G301000 or Glyma.05G139800 or Glyma.09G011900 or Glyma.13G127400 or Glyma.19G083500 or Glyma.18G262700 or Glyma.10G104100 or Glyma.04G050600 or Glyma.06G051400 or Glyma.12G090500 or Glyma.04G140400 or Glyma.01G172300 or Glyma.11G070900 or Glyma.10G093900 or Glyma.15G071900 or Glyma.10G005500 or Glyma.11G152400 or Glyma.13G193600 or Glyma.02G174400 or Glyma.U008600 or Glyma.20G108500 or Glyma.05G106100 or Glyma.08G104300 or Glyma.17G185800 or Glyma.09G129000 or Glyma.U041400 or Glyma.05G236100 or Glyma.05G094500 or Glyma.01G101600 or Glyma.14G103300 or Glyma.05G204300 or Glyma.05G147300 or Glyma.15G116500 or Glyma.01G136900 or Glyma.14G132200 or Glyma.11G011200 or Glyma.20G079400 or Glyma.18G155500 or Glyma.18G041700 or Glyma.11G182300 or Glyma.19G211200 or Glyma.15G187600 or Glyma.04G030800 or Glyma.10G277900 or Glyma.14G093300
Subsystem: NADHtocytochromeless thanigreater thanbdless than/igreater thanoxidaseelectrontransfer

1. NADH-DEHYDROG-A-RXN:NADH dehydrogenase (ubiquinone), EC 1.6.5.3
   5 H+ [m1] + NADH [m1] + UBIQUINONE [mi1] => 4 H+ [compartment i1] + NAD [m1] + UBIQUINOL [mi1]
   Genes: Glyma.18G217700 or Glyma.03G214500 or Glyma.05G134900 or Glyma.18G100900 or Glyma.08G011600 or Glyma.02G003300 or Glyma.19G081000 or Glyma.11G214800 or Glyma.15G006400 or Glyma.U040900 or Glyma.20G110900 or Glyma.02G166300 or Glyma.10G098500 or Glyma.10G128100 or Glyma.17G186100 or Glyma.18G146300 or Glyma.18G155600 or Glyma.10G068800 or Glyma.13G196500 or Glyma.06G030700 or Glyma.13G367000 or Glyma.13G241500 or Glyma.11G146100 or Glyma.11G235100 or Glyma.01G136800 or Glyma.01G228400 or Glyma.15G187800 or Glyma.08G090100 or Glyma.15G231900 or Glyma.13G068600 or Glyma.U041500 or Glyma.15G188000 or Glyma.14G093400 or Glyma.17G160400 or Glyma.04G030700 or Glyma.09G091000 or Glyma.07G130200 or Glyma.13G196600 or Glyma.09G271600 or Glyma.08G301000 or Glyma.05G139800 or Glyma.09G011900 or Glyma.13G127400 or Glyma.19G083500 or Glyma.18G262700 or Glyma.10G104100 or Glyma.04G050600 or Glyma.06G051400 or Glyma.12G090500 or Glyma.04G140400 or Glyma.01G172300 or Glyma.11G070900 or Glyma.10G093900 or Glyma.15G071900 or Glyma.10G005500 or Glyma.11G152400 or Glyma.13G193600 or Glyma.02G174400 or Glyma.U008600 or Glyma.20G108500 or Glyma.05G106100 or Glyma.08G104300 or Glyma.17G185800 or Glyma.09G129000 or Glyma.U041400 or Glyma.05G236100 or Glyma.05G094500 or Glyma.01G101600 or Glyma.14G103300 or Glyma.05G204300 or Glyma.05G147300 or Glyma.15G116500 or Glyma.01G136900 or Glyma.14G132200 or Glyma.11G011200 or Glyma.20G079400 or Glyma.18G155500 or Glyma.18G041700 or Glyma.11G182300 or Glyma.19G211200 or Glyma.15G187600 or Glyma.04G030800 or Glyma.10G277900 or Glyma.14G093300
2. NADH-DEHYDROG-A-RXN:NADH dehydrogenase (ubiquinone), EC 1.6.5.3
   5 H+ [m1] + NADH [m1] + UBIQUINONE [mc1] => UBIQUINOL [mc1] + NAD [m1] + 4 H+ [c1]
   Genes: Glyma.18G217700 or Glyma.03G214500 or Glyma.05G134900 or Glyma.18G100900 or Glyma.08G011600 or Glyma.02G003300 or Glyma.19G081000 or Glyma.11G214800 or Glyma.15G006400 or Glyma.U040900 or Glyma.20G110900 or Glyma.02G166300 or Glyma.10G098500 or Glyma.10G128100 or Glyma.17G186100 or Glyma.18G146300 or Glyma.18G155600 or Glyma.10G068800 or Glyma.13G196500 or Glyma.06G030700 or Glyma.13G367000 or Glyma.13G241500 or Glyma.11G146100 or Glyma.11G235100 or Glyma.01G136800 or Glyma.01G228400 or Glyma.15G187800 or Glyma.08G090100 or Glyma.15G231900 or Glyma.13G068600 or Glyma.U041500 or Glyma.15G188000 or Glyma.14G093400 or Glyma.17G160400 or Glyma.04G030700 or Glyma.09G091000 or Glyma.07G130200 or Glyma.13G196600 or Glyma.09G271600 or Glyma.08G301000 or Glyma.05G139800 or Glyma.09G011900 or Glyma.13G127400 or Glyma.19G083500 or Glyma.18G262700 or Glyma.10G104100 or Glyma.04G050600 or Glyma.06G051400 or Glyma.12G090500 or Glyma.04G140400 or Glyma.01G172300 or Glyma.11G070900 or Glyma.10G093900 or Glyma.15G071900 or Glyma.10G005500 or Glyma.11G152400 or Glyma.13G193600 or Glyma.02G174400 or Glyma.U008600 or Glyma.20G108500 or Glyma.05G106100 or Glyma.08G104300 or Glyma.17G185800 or Glyma.09G129000 or Glyma.U041400 or Glyma.05G236100 or Glyma.05G094500 or Glyma.01G101600 or Glyma.14G103300 or Glyma.05G204300 or Glyma.05G147300 or Glyma.15G116500 or Glyma.01G136900 or Glyma.14G132200 or Glyma.11G011200 or Glyma.20G079400 or Glyma.18G155500 or Glyma.18G041700 or Glyma.11G182300 or Glyma.19G211200 or Glyma.15G187600 or Glyma.04G030800 or Glyma.10G277900 or Glyma.14G093300
Subsystem: NADHtocytochromeless thanigreater thanboless than/igreater thanoxidaseelectrontransfer

1. ACETYL-COA-ACETYLTRANSFER-RXN:Acetyl-CoA C-acetyltransferase, EC 2.3.1.9
   CO-A + ACETOACETYL-COA => 2 ACETYL-COA  (compartment x1)
   Genes: Glyma.02G308500 or Glyma.07G268500 or Glyma.14G004600 or Glyma.17G005300
Subsystem: mevalonatepathway

1. ACETYL-COA-ACETYLTRANSFER-RXN:Acetyl-CoA C-acetyltransferase, EC 2.3.1.9
   CO-A + ACETOACETYL-COA => 2 ACETYL-COA  (compartment x1)
   Genes: Glyma.02G308500 or Glyma.07G268500 or Glyma.14G004600 or Glyma.17G005300
Subsystem: polyhydroxybutyratebiosynthesis

1. ALANINE--GLYOXYLATE-AMINOTRANSFERASE-RXN:Alanine--glyoxylate aminotransferase, EC 2.6.1.44
   Glyoxalate + L-ALPHA-ALANINE => Pyruvate + Glycine  (compartment x1)
   Genes: Glyma.18G116900 or Glyma.01G129400 or Glyma.02G038100 or Glyma.11G235900 or Glyma.05G182600 or Glyma.11G236200 or Glyma.18G210500 or Glyma.03G040600 or Glyma.08G302600 or Glyma.09G278300 or Glyma.08G140200 or Glyma.10G122900 or Glyma.18G021000 or Glyma.01G026700
2. ALANINE--GLYOXYLATE-AMINOTRANSFERASE-RXN:Alanine--glyoxylate aminotransferase, EC 2.6.1.44
   Glyoxalate + L-ALPHA-ALANINE => Pyruvate + Glycine  (compartment x2)
   Genes: Glyma.18G116900 or Glyma.01G129400 or Glyma.02G038100 or Glyma.11G235900 or Glyma.05G182600 or Glyma.11G236200 or Glyma.18G210500 or Glyma.03G040600 or Glyma.08G302600 or Glyma.09G278300 or Glyma.08G140200 or Glyma.10G122900 or Glyma.18G021000 or Glyma.01G026700
Subsystem: glycinebiosynthesisIII

1. GLUC1PADENYLTRANS-RXN:Glucose-1-phosphate adenylyltransferase, EC 2.7.7.27
   GLC-1-P + 0.45 H+ + 0.1 aATP + 0.9 ATP => ADP-D-GLUCOSE + 0.45 bPPI + 0.55 PPi  (compartment p1)
   Genes: Glyma.04G011900 or Glyma.17G015600 or Glyma.04G030300 or Glyma.02G304500 or Glyma.12G042400 or Glyma.11G116600 or Glyma.19G223100 or Glyma.14G009300 or Glyma.17G252500 or Glyma.14G072500 or Glyma.07G258500 or Glyma.06G030400 or Glyma.03G226100 or Glyma.01G079600 or Glyma.06G011700
2. GLYCOGENSYN-RXN:Starch (bacterial glycogen) synthase, EC 2.4.1.21
   ADP-D-GLUCOSE => 0.2 aADP + 0.8 H+ + STARCH + 0.8 ADP  (compartment p1)
   Genes: Glyma.14G120500 or Glyma.01G019100 or Glyma.08G082600 or Glyma.13G204700 or Glyma.04G235200 or Glyma.07G260500 or Glyma.13G062700 or Glyma.10G127300 or Glyma.19G022900 or Glyma.05G127800 or Glyma.06G129400 or Glyma.15G108000 or Glyma.14G143800 or Glyma.18G260100 or Glyma.09G203700
Subsystem: glycogenbiosynthesisI(fromADP-D-Glucose)

1. RXN-1841:NIL, EC 3.2.1.80
   H2O + FRUCTAN => FRU  (v1)
   Genes: Glyma.14G096600 or Glyma.17G227800 or Glyma.16G175800 or Glyma.17G227900 or Glyma.14G096200
2. RXN-1841:NIL, EC 3.2.1.80
   FRUCTAN + H2O => FRU  (v2)
   Genes: Glyma.14G096600 or Glyma.17G227800 or Glyma.16G175800 or Glyma.17G227900 or Glyma.14G096200
Subsystem: fructandegradation

1. MALSYN-RXN:NIL, EC 2.3.3.9
   Glyoxalate + H2O + ACETYL-COA => CO-A + H+ + L-Malate  (compartment x1)
   Genes: Glyma.17G128000 or Glyma.17G128100 or Glyma.05G045900
Subsystem: glycolateandglyoxylatedegradationII

1. MYO-INOSITOL-1-PHOSPHATE-SYNTHASE-RXN:myo-inositol-1-phosphate synthase, EC 5.5.1.4
   GLC-6-P => 1-L-MYO-INOSITOL-1-P  (c1)
   Genes: Glyma.05G180600 or Glyma.11G238800 or Glyma.18G018600 or Glyma.08G138200
2. MYO-INOSITOL-1OR-4-MONOPHOSPHATASE-RXN:Myo-inositol-1(or 4)-monophosphatase, EC 3.1.3.25
   1-L-MYO-INOSITOL-1-P + 0.3 H+ + H2O => MYO-INOSITOL + 0.7 Pi + 0.3 aPi  (c1)
   Genes: Glyma.07G266200 or Glyma.06G009800 or Glyma.09G011100 or Glyma.06G218300 or Glyma.04G009800 or Glyma.15G115500
Subsystem: less thanigreater thanmyoless than/igreater than-inositolbiosynthesis

1. UREASE-RXN:Urease, EC 3.5.1.5
   Urea + H2O + 2 H+ => 2 NH3 + CARBON-DIOXIDE  (c1)
   Genes: Glyma.11G248700 or Glyma.05G146000 or Glyma.08G103000
2. UREASE-RXN:Urease, EC 3.5.1.5
   Urea + H2O + 2 H+ => 2 NH3 + CARBON-DIOXIDE  (c2)
   Genes: Glyma.11G248700 or Glyma.05G146000 or Glyma.08G103000
Subsystem: ureadegradationII

1. GLURS-RXN:Glutamate--tRNA ligase, EC 6.1.1.17
   GLT_tRNAs + L-Glutamate + 0.35 aATP + 0.65 ATP + H+ => 0.65 PPi + Charged GLT tRNAs + AMP + 0.35 aPPI  (c1)
Subsystem: tetrapyrrolebiosynthesisI

1. GABATRANSAM-RXN:4-aminobutyrate aminotransferase, EC 2.6.1.19
   4-AMINO-BUTYRATE + 2-KETOGLUTARATE => L-Glutamate + SUCC-S-ALD  (m1)
   Genes: Glyma.12G022300 or Glyma.11G096200 or Glyma.03G057900
2. SUCCINATE-SEMIALDEHYDE-DEHYDROGENASE-RXN:Succinate-semialdehyde dehydrogenase, EC 1.2.1.24
   NAD + SUCC-S-ALD + H2O => 2 H+ + Succinate + NADH  (m1)
   Genes: Glyma.07G059800 or Glyma.16G028700 or Glyma.14G019500 or Glyma.08G163700 or Glyma.03G052700 or Glyma.15G263500
Subsystem: 4-aminobutyratedegradationI

1. 1-ACYLGLYCEROL-3-P-ACYLTRANSFER-RXN:1-acylglycerol-3-phosphate O-acyltransferase, EC 2.3.1.51
   ACYL-SN-GLYCEROL-3P + Fatty-acid-ACP => ACP + L-PHOSPHATIDATE  (compartment p1)
   Genes: Glyma.03G062900
2. GLYC3PDEHYDROGBIOSYN-RXN:Glycerol-3-phosphate dehydrogenase (NAD(P)+), EC 1.1.1.94
   NADH + H+ + DIHYDROXY-ACETONE-PHOSPHATE => GLYCEROL-3P + NAD  (c1)
Subsystem: CDP-diacylglycerolbiosynthesisII

1. THREDEHYD-RXN:Threonine dehydratase, EC 4.3.1.19
   L-Threonine => NH3 + 2-OXOBUTANOATE  (compartment p1)
   Genes: Glyma.10G064000 or Glyma.13G148600
Subsystem: hypoglycinbiosynthesis

1. MANNPISOM-RXN:Mannose-6-phosphate isomerase, EC 5.3.1.8
   FRUCTOSE-6P <=> MANNOSE-6P  (c1)
   Genes: Glyma.18G296300 or Glyma.08G365900 or Glyma.19G049300 or Glyma.13G045700
2. 2.7.7.13-RXN:Mannose-1-phosphate guanylyltransferase
   0.65 GTP + H+ + MANNOSE-1P + 0.35 aGTP => 0.35 aPPI + 0.65 PPi + GDP-MANNOSE  (c1)
   Genes: Glyma.11G223700 or Glyma.18G034400 or Glyma.19G050100 or Glyma.06G186400 or Glyma.04G178400 or Glyma.14G065900 or Glyma.02G250800 or Glyma.11G223500 or Glyma.19G072300
Subsystem: GDP-mannosemetabolism

1. MANNPISOM-RXN:Mannose-6-phosphate isomerase, EC 5.3.1.8
   FRUCTOSE-6P <=> MANNOSE-6P  (c1)
   Genes: Glyma.18G296300 or Glyma.08G365900 or Glyma.19G049300 or Glyma.13G045700
Subsystem: mannitoldegradationII

1. MANNPISOM-RXN:Mannose-6-phosphate isomerase, EC 5.3.1.8
   FRUCTOSE-6P <=> MANNOSE-6P  (c1)
   Genes: Glyma.18G296300 or Glyma.08G365900 or Glyma.19G049300 or Glyma.13G045700
Subsystem: D-mannosedegradation

1. MANNPISOM-RXN:Mannose-6-phosphate isomerase, EC 5.3.1.8
   FRUCTOSE-6P <=> MANNOSE-6P  (c1)
   Genes: Glyma.18G296300 or Glyma.08G365900 or Glyma.19G049300 or Glyma.13G045700
2. 2.7.7.13-RXN:Mannose-1-phosphate guanylyltransferase
   0.65 GTP + H+ + MANNOSE-1P + 0.35 aGTP => 0.35 aPPI + 0.65 PPi + GDP-MANNOSE  (c1)
   Genes: Glyma.11G223700 or Glyma.18G034400 or Glyma.19G050100 or Glyma.06G186400 or Glyma.04G178400 or Glyma.14G065900 or Glyma.02G250800 or Glyma.11G223500 or Glyma.19G072300
Subsystem: ascorbatebiosynthesisI(L-galactosepathway)

1. CDPKIN-RXN:NIL, EC 2.7.4.6
   0.2 aADP + 0.79 CTP + 0.8 ADP + 0.21 CTP <=> 0.21 CDP + 0.79 CDP + 0.9 ATP + 0.1 aATP + 0.1 H+  (compartment p1)
   Genes: Glyma.17G127400 or Glyma.03G109500 or Glyma.05G045200 or Glyma.07G115900
2. CDPKIN-RXN:NIL, EC 2.7.4.6
   0.9 ATP + 0.1 aATP + 0.21 CDP + 0.79 CDP + 0.1 H+ => 0.21 CTP + 0.8 ADP + 0.2 aADP + 0.79 CTP  (m1)
   Genes: Glyma.17G127400 or Glyma.03G109500 or Glyma.05G045200 or Glyma.07G115900
Subsystem: salvagepathwaysofpyrimidineribonucleotides

1. 4-HYDROXYPHENYLPYRUVATE-DIOXYGENASE-RXN:NIL, EC 1.13.11.27
   0.53 P-HYDROXY-PHENYLPYRUVATE + OXYGEN-MOLECULE + 0.47 P-HYDROXY-PHENYLPYRUVATE => 0.92 Homogentisate + 0.08 HOMOGENTISATE + 0.39 H+ + CARBON-DIOXIDE  (c1)
   Genes: Glyma.14G180200 or Glyma.02G284600 or Glyma.14G030400
Subsystem: vitaminEbiosynthesis

1. ARGINASE-RXN:Arginase, EC 3.5.3.1
   L-Arginine + H2O => Urea + L-ORNITHINE  (m1)
   Genes: Glyma.01G139300 or Glyma.17G131300 or Glyma.01G140200 or Glyma.03G028000
Subsystem: argininedegradationVII(arginase3pathway)

1. PYRROLINECARBDEHYDROG-RXN:NIL, EC 1.2.1.88
   NADP + L-DELTA-PYRROLINE_5-CARBOXYLATE + 2 H2O => H+ + L-Glutamate + NADPH  (m1)
   Genes: Glyma.05G029100 or Glyma.17G097700 or Glyma.17G097800 or Glyma.05G029200 or Glyma.20G086900
2. PYRROLINECARBDEHYDROG-RXN:NIL, EC 1.2.1.88
   NADP + L-DELTA-PYRROLINE_5-CARBOXYLATE + 2 H2O => H+ + L-Glutamate + NADPH  (m2)
   Genes: Glyma.05G029100 or Glyma.17G097700 or Glyma.17G097800 or Glyma.05G029200 or Glyma.20G086900
Subsystem: prolinedegradationII

1. AMP-DEAMINASE-RXN:NIL, EC 3.5.4.6
   AMP + 0.7 H+ + H2O => NH3 + 0.7 aIMP + 0.3 IMP  (c1)
   Genes: Glyma.13G071000 or Glyma.13G071100 or Glyma.08G295700 or Glyma.12G142700 or Glyma.01G119500 or Glyma.03G055900 or Glyma.18G127300
2. IMP-DEHYDROG-RXN:NIL, EC 1.1.1.205
   0.7 aIMP + 0.3 IMP + NAD + H2O => NADH + 0.93 XANTHOSINE-5-PHOSPHATE + 1.63 H+ + 0.07 aXANTHOSINE-5-PHOSPHATE  (c1)
   Genes: Glyma.08G164100 or Glyma.15G263100
Subsystem: purinedegradationI(aerobic)

1. IMP-DEHYDROG-RXN:NIL, EC 1.1.1.205
   0.7 aIMP + 0.3 IMP + NAD + H2O => NADH + 0.93 XANTHOSINE-5-PHOSPHATE + 1.63 H+ + 0.07 aXANTHOSINE-5-PHOSPHATE  (c1)
   Genes: Glyma.08G164100 or Glyma.15G263100
Subsystem: uratebiosynthesis

1. ADENOSYLHOMOCYSTEINASE-RXN:Adenosylhomocysteinase, EC 3.3.1.1
   ADENOSYL-HOMO-CYS + H2O => HOMO-CYS + Adenosine  (c1)
   Genes: Glyma.08G108800 or Glyma.11G254700 or Glyma.05G152000 or Glyma.20G047200
2. S-ADENMETSYN-RXN:Methionine adenosyltransferase, EC 2.5.1.6
   0.35 aATP + 0.65 ATP + H2O + L-Methionine => S-ADENOSYLMETHIONINE + 0.3 aPi + 0.65 PPi + 0.7 H+ + 0.35 aPPI + 0.7 Pi  (c1)
   Genes: Glyma.13G141600 or Glyma.03G223000 or Glyma.03G184000 or Glyma.10G054500 or Glyma.19G220200 or Glyma.19G184700 or Glyma.02G008700 or Glyma.17G039100 or Glyma.17G039000 or Glyma.07G233800 or Glyma.10G144300 or Glyma.15G190500
Subsystem: methioninedegradationI(tohomocysteine)

1. ADENOSYLHOMOCYSTEINASE-RXN:Adenosylhomocysteinase, EC 3.3.1.1
   ADENOSYL-HOMO-CYS + H2O => HOMO-CYS + Adenosine  (c1)
   Genes: Glyma.08G108800 or Glyma.11G254700 or Glyma.05G152000 or Glyma.20G047200
2. S-ADENMETSYN-RXN:Methionine adenosyltransferase, EC 2.5.1.6
   0.35 aATP + 0.65 ATP + H2O + L-Methionine => S-ADENOSYLMETHIONINE + 0.3 aPi + 0.65 PPi + 0.7 H+ + 0.35 aPPI + 0.7 Pi  (c1)
   Genes: Glyma.13G141600 or Glyma.03G223000 or Glyma.03G184000 or Glyma.10G054500 or Glyma.19G220200 or Glyma.19G184700 or Glyma.02G008700 or Glyma.17G039100 or Glyma.17G039000 or Glyma.07G233800 or Glyma.10G144300 or Glyma.15G190500
Subsystem: less thanigreater thanSless than/igreater than-adenosyl-L-methioninecycle

1. ALCOHOL-DEHYDROG-RXN:NIL, EC 1.1.1.1
   Ethanol + NAD <=> NADH + H+ + Acetaldehyde  (c1)
Subsystem: pyruvatefermentationtoethanolII

1. S-ADENMETSYN-RXN:Methionine adenosyltransferase, EC 2.5.1.6
   0.35 aATP + 0.65 ATP + H2O + L-Methionine => S-ADENOSYLMETHIONINE + 0.3 aPi + 0.65 PPi + 0.7 H+ + 0.35 aPPI + 0.7 Pi  (c1)
   Genes: Glyma.13G141600 or Glyma.03G223000 or Glyma.03G184000 or Glyma.10G054500 or Glyma.19G220200 or Glyma.19G184700 or Glyma.02G008700 or Glyma.17G039100 or Glyma.17G039000 or Glyma.07G233800 or Glyma.10G144300 or Glyma.15G190500
Subsystem: 2'-deoxymugineicacidphytosiderophorebiosynthesis

1. S-ADENMETSYN-RXN:Methionine adenosyltransferase, EC 2.5.1.6
   0.35 aATP + 0.65 ATP + H2O + L-Methionine => S-ADENOSYLMETHIONINE + 0.3 aPi + 0.65 PPi + 0.7 H+ + 0.35 aPPI + 0.7 Pi  (c1)
   Genes: Glyma.13G141600 or Glyma.03G223000 or Glyma.03G184000 or Glyma.10G054500 or Glyma.19G220200 or Glyma.19G184700 or Glyma.02G008700 or Glyma.17G039100 or Glyma.17G039000 or Glyma.07G233800 or Glyma.10G144300 or Glyma.15G190500
Subsystem: S-adenosylmethioninebiosynthesis

1. S-ADENMETSYN-RXN:Methionine adenosyltransferase, EC 2.5.1.6
   0.35 aATP + 0.65 ATP + H2O + L-Methionine => S-ADENOSYLMETHIONINE + 0.3 aPi + 0.65 PPi + 0.7 H+ + 0.35 aPPI + 0.7 Pi  (c1)
   Genes: Glyma.13G141600 or Glyma.03G223000 or Glyma.03G184000 or Glyma.10G054500 or Glyma.19G220200 or Glyma.19G184700 or Glyma.02G008700 or Glyma.17G039100 or Glyma.17G039000 or Glyma.07G233800 or Glyma.10G144300 or Glyma.15G190500
Subsystem: ethylenebiosynthesisfrommethionine

1. 1.2.1.2-RXN:NIL
   NAD + Formate => CARBON-DIOXIDE + NADH  (compartment p1)
   Genes: Glyma.19G009000 or Glyma.19G009100 or Glyma.13G168700
2. 1.2.1.2-RXN:NIL
   NAD + Formate => CARBON-DIOXIDE + NADH  (m1)
   Genes: Glyma.19G009000 or Glyma.19G009100 or Glyma.13G168700
Subsystem: formateoxidationtoCOless thansubgreater than2less than/subgreater than

1. PHOSPHOGLUCMUT-RXN:|Phosphoglucomutase|, EC 5.4.2.2
   GLC-1-P <=> GLC-6-P  (compartment p1)
   Genes: Glyma.10G210700 or Glyma.10G241000 or Glyma.20G153600 or Glyma.03G046100 or Glyma.20G179900 or Glyma.08G044100 or Glyma.20G018000 or Glyma.03G042000 or Glyma.20G153600 or Glyma.05G237000 or Glyma.10G241000
2. PHOSPHOGLUCMUT-RXN:|Phosphoglucomutase|, EC 5.4.2.2
   GLC-1-P <=> GLC-6-P  (c1)
   Genes: Glyma.10G210700 or Glyma.10G241000 or Glyma.20G153600 or Glyma.03G046100 or Glyma.20G179900 or Glyma.08G044100 or Glyma.20G018000 or Glyma.03G042000 or Glyma.20G153600 or Glyma.05G237000 or Glyma.10G241000
Subsystem: glycogendegradationII

1. BRANCHED-CHAINAMINOTRANSFERILEU-RXN:Branched-chain amino acid aminotransferase, EC 2.6.1.42
   L-Isoleucine + 2-KETOGLUTARATE <=> L-Glutamate + 2-KETO-3-METHYL-VALERATE  (compartment p1)
   Genes: Glyma.10G156700 or Glyma.03G240100
2. BRANCHED-CHAINAMINOTRANSFERILEU-RXN:Branched-chain amino acid aminotransferase, EC 2.6.1.42
   L-Isoleucine + 2-KETOGLUTARATE <=> L-Glutamate + 2-KETO-3-METHYL-VALERATE  (m1)
   Genes: Glyma.10G156700 or Glyma.03G240100
Subsystem: isoleucinedegradationII

1. LCYSDESULF-RXN:NIL, EC 4.4.1.1
   L-Cysteine + H2O => H2S + NH3 + Pyruvate + H+  (c1)
Subsystem: L-cysteinedegradationII

1. ARGSUCCINSYN-RXN:argininosuccinate synthetase, EC 6.3.4.5
   0.9 ATP + L-ASPARTATE + 0.1 aATP + L-CITRULLINE => AMP + 1.55 H+ + 0.55 PPi + 0.45 bPPI + L-ARGININO-SUCCINATE  (compartment p1)
   Genes: Glyma.05G046900 or Glyma.06G171600 or Glyma.17G128600 or Glyma.05G046700 or Glyma.05G236000 or Glyma.08G043400
2. ARGSUCCINLYA-RXN:Argininosuccinate lyase, EC 4.3.2.1
   L-ARGININO-SUCCINATE => 0.07 H+ + Fumarate + 0.93 L-Arginine + 0.07 ARG  (compartment p1)
   Genes: Glyma.04G094600 or Glyma.06G096700
Subsystem: citrulline-nitricoxidecycle

1. CHORISMATEMUT-RXN:Chorismate mutase, EC 5.4.99.5
   Chorismate => Prephenate  (compartment p1)
   Genes: Glyma.19G027100 or Glyma.04G061100 or Glyma.01G054500 or Glyma.06G061700 or Glyma.02G113000 or Glyma.17G222700 or Glyma.08G241000 or Glyma.02G113100 or Glyma.13G059400 or Glyma.14G102700
2. PREPHENATE-TRANSAMINE-RXN:glutamate-prephenate aminotransferase, EC 2.6.1.79
   L-Glutamate + Prephenate => CPD-659 + 2-KETOGLUTARATE  (compartment p1)
   Genes: Glyma.05G181000 or Glyma.18G019100 or Glyma.11G238300 or Glyma.18G177700 or Glyma.11G238200 or Glyma.08G138800
Subsystem: tyrosinebiosynthesisIII

1. CELLULOSE-SYNTHASE-UDP-FORMING-RXN:Cellulose synthase (UDP-forming), EC 2.4.1.12
   UDP_GLUCOSE => 0.5 UDP + 0.5 aUDP + CELLULOSE + 0.5 H+  (c1)
   Genes: Glyma.14G012800 or Glyma.08G330700 or Glyma.18G098100 or Glyma.09G051100 or Glyma.13G202500 or Glyma.04G063800 or Glyma.08G117500 or Glyma.06G069600 or Glyma.05G187300 or Glyma.04G142700 or Glyma.15G275000 or Glyma.12G192000 or Glyma.13G174300 or Glyma.12G191700 or Glyma.06G065000 or Glyma.16G165900 or Glyma.13G310300 or Glyma.09G103000 or Glyma.10G223500 or Glyma.06G225500 or Glyma.12G191800 or Glyma.02G301200 or Glyma.02G205800 or Glyma.05G160000 or Glyma.13G126000 or Glyma.09G208200 or Glyma.15G157100 or Glyma.08G330600 or Glyma.06G324300 or Glyma.16G081000 or Glyma.12G191500 or Glyma.04G067900 or Glyma.04G255400 or Glyma.08G145600 or Glyma.14G012900 or Glyma.12G237000 or Glyma.08G088400 or Glyma.06G316700 or Glyma.06G225400 or Glyma.02G301300 or Glyma.12G096900 or Glyma.04G173700 or Glyma.07G202000 or Glyma.12G192100 or Glyma.04G153700 or Glyma.06G307900 or Glyma.11G151800 or Glyma.10G189300 or Glyma.01G014000 or Glyma.02G080900 or Glyma.10G039600 or Glyma.17G072200 or Glyma.06G316800
2. CELLULOSE-SYNTHASE-UDP-FORMING-RXN:Cellulose synthase (UDP-forming), EC 2.4.1.12
   UDP_GLUCOSE => 0.5 UDP + 0.5 aUDP + CELLULOSE + 0.5 H+  (c2)
   Genes: Glyma.14G012800 or Glyma.08G330700 or Glyma.18G098100 or Glyma.09G051100 or Glyma.13G202500 or Glyma.04G063800 or Glyma.08G117500 or Glyma.06G069600 or Glyma.05G187300 or Glyma.04G142700 or Glyma.15G275000 or Glyma.12G192000 or Glyma.13G174300 or Glyma.12G191700 or Glyma.06G065000 or Glyma.16G165900 or Glyma.13G310300 or Glyma.09G103000 or Glyma.10G223500 or Glyma.06G225500 or Glyma.12G191800 or Glyma.02G301200 or Glyma.02G205800 or Glyma.05G160000 or Glyma.13G126000 or Glyma.09G208200 or Glyma.15G157100 or Glyma.08G330600 or Glyma.06G324300 or Glyma.16G081000 or Glyma.12G191500 or Glyma.04G067900 or Glyma.04G255400 or Glyma.08G145600 or Glyma.14G012900 or Glyma.12G237000 or Glyma.08G088400 or Glyma.06G316700 or Glyma.06G225400 or Glyma.02G301300 or Glyma.12G096900 or Glyma.04G173700 or Glyma.07G202000 or Glyma.12G192100 or Glyma.04G153700 or Glyma.06G307900 or Glyma.11G151800 or Glyma.10G189300 or Glyma.01G014000 or Glyma.02G080900 or Glyma.10G039600 or Glyma.17G072200 or Glyma.06G316800
Subsystem: cellulosebiosynthesis

1. SULFATE-ADENYLYLTRANS-RXN:Sulfate adenylyltransferase, EC 2.7.7.4
   0.45 H+ + Sulfate + 0.9 ATP + 0.1 aATP => APS + 0.45 bPPI + 0.55 PPi  (compartment p1)
   Genes: Glyma.10G242600 or Glyma.20G151500 or Glyma.13G051000 or Glyma.19G037600
Subsystem: sulfatereductionI(assimilatory)

1. SULFATE-ADENYLYLTRANS-RXN:Sulfate adenylyltransferase, EC 2.7.7.4
   0.45 H+ + Sulfate + 0.9 ATP + 0.1 aATP => APS + 0.45 bPPI + 0.55 PPi  (compartment p1)
   Genes: Glyma.10G242600 or Glyma.20G151500 or Glyma.13G051000 or Glyma.19G037600
Subsystem: sulfatereductionIII(dissimilatory)

1. SULFATE-ADENYLYLTRANS-RXN:Sulfate adenylyltransferase, EC 2.7.7.4
   0.45 H+ + Sulfate + 0.9 ATP + 0.1 aATP => APS + 0.45 bPPI + 0.55 PPi  (compartment p1)
   Genes: Glyma.10G242600 or Glyma.20G151500 or Glyma.13G051000 or Glyma.19G037600
Subsystem: sulfateactivationforsulfonation

1. SULFATE-ADENYLYLTRANS-RXN:Sulfate adenylyltransferase, EC 2.7.7.4
   0.45 H+ + Sulfate + 0.9 ATP + 0.1 aATP => APS + 0.45 bPPI + 0.55 PPi  (compartment p1)
   Genes: Glyma.10G242600 or Glyma.20G151500 or Glyma.13G051000 or Glyma.19G037600
Subsystem: sulfiteoxidationIII

1. ASPARAGHYD-RXN:Asparaginase, EC 3.5.1.1
   H2O + L-Asparagine => NH3 + L-ASPARTATE  (c1)
   Genes: Glyma.14G086300 or Glyma.03G096900 or Glyma.04G042100 or Glyma.12G092300 or Glyma.06G043000 or Glyma.17G238200 or Glyma.11G180900
2. ASPARAGHYD-RXN:Asparaginase, EC 3.5.1.1
   H2O + L-Asparagine => NH3 + L-ASPARTATE  (c2)
   Genes: Glyma.14G086300 or Glyma.03G096900 or Glyma.04G042100 or Glyma.12G092300 or Glyma.06G043000 or Glyma.17G238200 or Glyma.11G180900
Subsystem: asparaginedegradationI